Lactobacillus plantarum LP91 (Tjmoutinho/Lactobacillus): Tryptophan metabolism
Organism: Lactiplantibacillus plantarum LP91
3 reactions and 2 genes.
The model file names no subsystems; reactions are grouped by the subsystem or pathway that their identifiers have in BiGG, VMH, KEGG or MetaCyc, so a group may be only a fragment of its pathway.

1. rxn03366, EC 1.2.1.-
   H2O + NADP + 5-(2'-Formylethyl)-4,6-dihydroxypicolinate ⇌ NADPH + 2 H+ + 5-(2'-Carboxyethyl)-4,6-dihydroxypicolinate  (cytosol)
   Genes: 1403542_._3_._peg_._1903

2. rxn03365, EC 1.2.1.-
   H2O + NAD + 5-(2'-Formylethyl)-4,6-dihydroxypicolinate ⇌ NADH + 2 H+ + 5-(2'-Carboxyethyl)-4,6-dihydroxypicolinate  (cytosol)
   Genes: 1403542_._3_._peg_._1903

3. Indole-3-acetamide amidohydrolase, EC 3.5.1.4
   H2O + Indole-3-acetamide → NH3 + Indoleacetate  (cytosol)
   Genes: 1403542_._3_._peg_._356

Genes: 1403542_._3_._peg_._1903, 1403542_._3_._peg_._356